Phenylalanine metabolism in Pseudomonas aeruginosa UCBPP PA14
Subsystem of AGORA2 Pseudomonas aeruginosa UCBPP PA14, a genome-scale metabolic model of Pseudomonas aeruginosa UCBPP PA14, version 2.01. It holds 21 reactions and 38 genes.
Reactions are grouped by the subsystem they have in other AGORA2 strains.

1. L-Arogenate hydro-lyase (AROH), EC 4.2.1.51
   L-Arogenate + H+ -> CO2 + H2O + L-phenylalanine  (cytoplasm)
   Genes: 208963.12.1558_14.peg

2. L-Phenylalanine,tetrahydrobiopterin:oxygen oxidoreductase (PHE4MO), EC 1.14.16.1
   O2 + L-phenylalanine + 5,6,7,8-tetrahydrobiopterin -> 6,7-dihydrobiopterin + H2O + L-tyrosine  (cytoplasm)
   Genes: PA14_RS21575

3. Phenylalanine Transaminase (PHETA1), EC 2.6.1.1, 2.6.1.42, 2.6.1.5, 2.6.1.57, 2.6.1.58, 2.6.1.9
   2-Oxoglutarate + L-phenylalanine <-> L-glutamate + keto-phenylpyruvate  (cytoplasm)
   Genes: 208963.12.1898_17_20.peg or 208963.12.1898_17_20.peg or 208963.12.1910_16.peg or 208963.12.2302_21.peg or 208963.12.2605_19.peg or 208963.12.289_21.peg or 208963.12.4362_21_16.peg or 208963.12.4362_21_16.peg or 208963.12.4746_20.peg or 208963.12.855_21.peg

4. Phenylpyruvate:Oxygen Oxidoreductase (Hydroxylating, Decarboxylating) (PPOR), EC 1.13.11.27
   O2 + keto-phenylpyruvate -> 2-Hydroxyphenylacetate + CO2  (cytoplasm)
   Genes: PA14_RS01195 or PA14_RS21610 or WP_003134288.1 or WP_003137117.1 or WP_003137117.1 or PA14_RS21610 or WP_003134288.1 or PA14_RS01195

5. L-Phenylalanine, Tetrahydrobiopterin:Oxygen Oxidoreductase (4-Hydroxylating) (PHETHPTOX2)
   O2 + L-phenylalanine + 5,6,7,8-tetrahydrobiopterin -> 4a-hydroxytetrahydrobiopterin + L-tyrosine  (cytoplasm)
   Genes: PA14_RS21575

6. L-Phenylalanine Carboxy-Lyase (PHYCBOXL), EC 4.1.1.28, 4.1.1.53
   H+ + L-phenylalanine -> CO2 + 2-phenylethanamine  (cytoplasm)
   Genes: WP_003137972.1 or PA14_RS06690

7. L-Phenylalanine ammonia-lyase (PhAL)
   L-phenylalanine <-> trans-Cinnamate + Ammonium  (cytoplasm)
   Genes: PA14_RS27445 or WP_003095952.1 or PA14_RS27470

8. 3-deoxy-D-arabino-heptulosonate 7-phosphate synthetase (DDPA), EC 4.1.2.15
   D-Erythrose 4-phosphate + H2O + Phosphoenolpyruvate -> 2-Dehydro-3-deoxy-D-arabino-heptonate 7-phosphate + phosphate  (cytoplasm)
   Genes: PA14_RS11050 and (PA14_RS10535 or PA14_RS17010) and unknown gene

9. 3-dehydroquinate synthase (DHQS), EC 4.2.3.4
   2-Dehydro-3-deoxy-D-arabino-heptonate 7-phosphate -> 3-Dehydroquinate + phosphate  (cytoplasm)
   Genes: PA14_RS27175 or WP_003107839.1

10. 3-dehydroquinate dehydratase, irreversible (DHQTi), EC 4.2.1.10
   3-Dehydroquinate -> 3-Dehydroshikimate + H2O  (cytoplasm)
   Genes: PA14_RS26195 or PA14_RS01210 or WP_003137122.1

11. shikimate dehydrogenase (SHK3Dr), EC 1.1.1.25
   3-Dehydroshikimate + H+ + NADPH <-> NADP+ + Shikimate  (cytoplasm)
   Genes: PA14_RS00125 or PA14_RS01205 or WP_003137120.1 or WP_003097314.1

12. shikimate kinase (SHKK), EC 2.7.1.71
   ATP + Shikimate -> ADP + H+ + Shikimate 5-phosphate  (cytoplasm)
   Genes: 208963.12.5465_1.peg

13. 3-phosphoshikimate 1-carboxyvinyltransferase (PSCVT), EC 2.5.1.19
   Phosphoenolpyruvate + Shikimate 5-phosphate <-> 5-O-(1-Carboxyvinyl)-3-phosphoshikimate + phosphate  (cytoplasm)
   Genes: 208963.12.1899_23_6.peg

14. chorismate synthase (CHORS), EC 4.2.3.5
   5-O-(1-Carboxyvinyl)-3-phosphoshikimate -> chorismate + phosphate  (cytoplasm)
   Genes: 208963.12.3504.peg

15. chorismate mutase (CHORM), EC 5.4.99.5
   chorismate -> Prephenate  (cytoplasm)
   Genes: 208963.12.1897_10_13.peg

16. L-arogenate:2-oxoglutarate aminotransferase (LARGNAT), EC 2.6.1.57
   L-Arogenate + Oxaloacetate <-> L-aspartate + Prephenate  (cytoplasm)
   Genes: 208963.12.1898_17_20.peg or 208963.12.1898_17_20.peg or 208963.12.1910_16.peg or 208963.12.2302_21.peg or 208963.12.2605_19.peg or 208963.12.289_21.peg or 208963.12.4362_21_16.peg or 208963.12.4362_21_16.peg or 208963.12.4746_20.peg or 208963.12.855_21.peg

17. prephenate dehydratase (PPNDH), EC 4.2.1.51
   H+ + Prephenate -> CO2 + H2O + keto-phenylpyruvate  (cytoplasm)
   Genes: 208963.12.1558_14.peg or 208963.12.1897_10_13.peg

18. 3,4-dihydroxy-L-phenylalanine:oxygen oxidoreductase (deaminating) (DHLPHEOR)
   2 L-dopa <-> 2 3-(4-hydroxyphenyl)pyruvate + 2 Ammonium  (cytoplasm)
   Genes: WP_024007624.1

19. 2-hydroxy-6-ketonona-2,4-dienedioic acid hydrolase (HKNDDH), EC 3.7.1.-
   H2O + 2-Hydroxy-6-oxonona-2,4-diene-1,9-dioate -> H+ + 2-Oxopent-4-enoate + Succinate  (cytoplasm)
   Genes: PA14_RS10745

20. 2-hydroxy-6-ketononotrienedioate hydrolase (HKNTDH), EC 3.7.1.14
   H2O + 2-hydroxy-6-ketononatrienedioate -> Fumarate + H+ + 2-Oxopent-4-enoate  (cytoplasm)
   Genes: PA14_RS10745

21. Phenylacetaldehyde:NAD+ Oxidoreductase Phenylalanine Metabolism Styrene Degradation (r0545), EC 1.2.1.5
   H2O + NAD+ + phenylacetaldehyde -> 2 H+ + NADH + phenylacetate  (cytoplasm)
   Genes: PA14_RS04525

Genes: 208963.12.1558_14.peg, 208963.12.1897_10_13.peg, 208963.12.3504.peg, PA14_RS11050, PA14_RS10535, PA14_RS17010, WP_024007624.1, PA14_RS27175, WP_003107839.1, PA14_RS26195, PA14_RS01210, WP_003137122.1, PA14_RS10745, 208963.12.1898_17_20.peg, 208963.12.1910_16.peg, 208963.12.2302_21.peg, 208963.12.2605_19.peg, 208963.12.289_21.peg, 208963.12.4362_21_16.peg, 208963.12.4746_20.peg, 208963.12.855_21.peg, PA14_RS21575, WP_003137972.1, PA14_RS06690, PA14_RS01195, PA14_RS21610, WP_003134288.1, WP_003137117.1, 208963.12.1899_23_6.peg, PA14_RS27445, WP_003095952.1, PA14_RS27470, PA14_RS00125, PA14_RS01205, WP_003137120.1, WP_003097314.1, 208963.12.5465_1.peg, PA14_RS04525